One subsystem of Lactobacillus salivarius strain KLA006 (Tjmoutinho/Lactobacillus), a genome-scale metabolic model of Ligilactobacillus salivarius: 18 reactions and 5 genes.
The model file names no subsystems; reactions are grouped by the subsystem or pathway that their identifiers have in BiGG, VMH, KEGG or MetaCyc, so a group may be only a fragment of its pathway.

1. Dodecanoyl-[acyl-carrier protein]:malonyl-CoA C-acyltransferase(decarboxylating, oxoacyl- and enoyl-reducing), EC 1.3.1.9, 2.3.1.86
   NADH + 2 H+ + (2E)-Dodecenoyl-[acp] => NAD + Dodecanoyl-ACP  (cytosol)
   Genes: 1624__SBML_DOTWSBML_DOT__peg_._1341

2. dodecanoyl-[acyl-carrier-protein]:malonyl-[acyl-carrier-protein] C-acyltransferase (decarboxylating), EC 2.3.1.179, 2.3.1.180, 2.3.1.41
   Dodecanoyl-ACP + Malonyl-acyl-carrierprotein- => CO2 + 3-oxotetradecanoyl-acp + ACP  (cytosol)
   Genes: (1624__SBML_DOTWSBML_DOT__peg_._1331 or 1624__SBML_DOTWSBML_DOT__peg_._1809) and 1624__SBML_DOTWSBML_DOT__peg_._1335

3. [Acyl-carrier-protein] acetyltransferase
   CoA + H+ + hexadecanoyl-acp <=> Palmitoyl-CoA + ACP  (cytosol)
   Genes: 1624__SBML_DOTWSBML_DOT__peg_._1333

4. Malonyl-CoA:[acyl-carrier-protein] S-malonyltransferase, EC 2.3.1.39, 2.3.1.85, 2.3.1.86
   H+ + Malonyl-CoA + ACP <=> CoA + Malonyl-acyl-carrierprotein-  (cytosol)
   Genes: 1624__SBML_DOTWSBML_DOT__peg_._1333

5. butyryl-[acyl-carrier protein]:malonyl-[acyl-carrier-protein] C-acyltransferase (decarboxylating), EC 2.3.1.179, 2.3.1.180, 2.3.1.41
   Butyryl-ACP + Malonyl-acyl-carrierprotein- => CO2 + 3-Oxohexanoyl-[acp] + ACP  (cytosol)
   Genes: (1624__SBML_DOTWSBML_DOT__peg_._1331 or 1624__SBML_DOTWSBML_DOT__peg_._1809) and 1624__SBML_DOTWSBML_DOT__peg_._1335

6. acetyl-CoA:[acyl-carrier-protein] S-acetyltransferase, EC 2.3.1.179, 2.3.1.180, 2.3.1.38
   Acetyl-CoA + ACP <=> CoA + Acetyl-ACP  (cytosol)
   Genes: (1624__SBML_DOTWSBML_DOT__peg_._1331 or 1624__SBML_DOTWSBML_DOT__peg_._1809) and 1624__SBML_DOTWSBML_DOT__peg_._1335

7. Acyl-[acyl-carrier-protein]:malonyl-[acyl-carrier-protein] C-acyltransferase (decarboxylating), EC 2.3.1.179, 2.3.1.180, 2.3.1.41
   Malonyl-acyl-carrierprotein- + Acetyl-ACP => CO2 + Acetoacetyl-ACP + ACP  (cytosol)
   Genes: (1624__SBML_DOTWSBML_DOT__peg_._1331 or 1624__SBML_DOTWSBML_DOT__peg_._1809) and 1624__SBML_DOTWSBML_DOT__peg_._1335

8. hexanoyl-[acyl-carrier protein]:malonyl-[acyl-carrier-protein] C-acyltransferase (decarboxylating), EC 2.3.1.179, 2.3.1.180, 2.3.1.41
   H+ + Hexanoyl-ACP + Malonyl-acyl-carrierprotein- => CO2 + 3-oxooctanoyl-acp + ACP  (cytosol)
   Genes: (1624__SBML_DOTWSBML_DOT__peg_._1331 or 1624__SBML_DOTWSBML_DOT__peg_._1809) and 1624__SBML_DOTWSBML_DOT__peg_._1335

9. Decanoyl-[acyl-carrier protein]:malonyl-[acyl-carrier-protein] C-acyltransferase (decarboxylating), EC 2.3.1.179, 2.3.1.180, 2.3.1.41
   Decanoyl-ACP + Malonyl-acyl-carrierprotein- => CO2 + 3-oxododecanoyl-acp + ACP  (cytosol)
   Genes: (1624__SBML_DOTWSBML_DOT__peg_._1331 or 1624__SBML_DOTWSBML_DOT__peg_._1809) and 1624__SBML_DOTWSBML_DOT__peg_._1335

10. Tetradecanoyl-[acyl-carrier protein]:malonyl-[acyl-carrier-protein] C-acyltransferase (decarboxylating), EC 2.3.1.179, 2.3.1.180, 2.3.1.41
   Myristoyl-ACP + Malonyl-acyl-carrierprotein- => CO2 + 3-oxohexadecanoyl-acp + ACP  (cytosol)
   Genes: (1624__SBML_DOTWSBML_DOT__peg_._1331 or 1624__SBML_DOTWSBML_DOT__peg_._1809) and 1624__SBML_DOTWSBML_DOT__peg_._1335

11. Octanoyl-[acyl-carrier protein]:malonyl-[acyl-carrier-protein] C-acyltransferase (decarboxylating), EC 2.3.1.179, 2.3.1.180, 2.3.1.41
   Octanoyl-ACP + Malonyl-acyl-carrierprotein- => CO2 + 3-oxodecanoyl-acp + ACP  (cytosol)
   Genes: (1624__SBML_DOTWSBML_DOT__peg_._1331 or 1624__SBML_DOTWSBML_DOT__peg_._1809) and 1624__SBML_DOTWSBML_DOT__peg_._1335

12. Decanoyl-[acyl-carrier protein]:malonyl-CoA C-acyltransferase(decarboxylating, oxoacyl- and enoyl-reducing), EC 1.3.1.9, 2.3.1.86
   NADH + 2 H+ + (2E)-Decenoyl-[acp] => NAD + Decanoyl-ACP  (cytosol)
   Genes: 1624__SBML_DOTWSBML_DOT__peg_._1341

13. Butyryl-[acyl-carrier protein]:malonyl-CoA C-acyltransferase(decarboxylating, oxoacyl- and enoyl-reducing), EC 1.3.1.9, 2.3.1.86
   NADH + 2 H+ + But-2-enoyl-[acyl-carrier protein] => NAD + Butyryl-ACP  (cytosol)
   Genes: 1624__SBML_DOTWSBML_DOT__peg_._1341

14. rxn07579, EC 1.3.1.-, 1.3.1.9
   NADH + H+ + (2E)-Octadecenoyl-[acp] <=> NAD + Stearoyl-[acyl-carrier protein]  (cytosol)
   Genes: 1624__SBML_DOTWSBML_DOT__peg_._1341

15. Octanoyl-[acyl-carrier protein]:malonyl-CoA C-acyltransferase(decarboxylating, oxoacyl- and enoyl-reducing), EC 1.3.1.9, 2.3.1.86
   NADH + H+ + (2E)-Octenoyl-[acp] => NAD + Octanoyl-ACP  (cytosol)
   Genes: 1624__SBML_DOTWSBML_DOT__peg_._1341

16. Hexadecanoyl-[acyl-carrier protein]:malonyl-CoA C-acyltransferase(decarboxylating, oxoacyl- and enoyl-reducing), EC 1.3.1.9, 2.3.1.86
   NADH + H+ + (2E)-Hexadecenoyl-[acp] => NAD + hexadecanoyl-acp  (cytosol)
   Genes: 1624__SBML_DOTWSBML_DOT__peg_._1341

17. Tetradecanoyl-[acyl-carrier protein]:malonyl-CoA C-acyltransferase(decarboxylating, oxoacyl- and enoyl-reducing), EC 1.3.1.9, 2.3.1.86
   NADH + 2 H+ + (2E)-Tetradecenoyl-[acp] => NAD + Myristoyl-ACP  (cytosol)
   Genes: 1624__SBML_DOTWSBML_DOT__peg_._1341

18. Hexanoyl-[acyl-carrier protein]:malonyl-CoA C-acyltransferase(decarboxylating, oxoacyl- and enoyl-reducing), EC 1.3.1.9, 2.3.1.86
   NADH + H+ + (2E)-Hexenoyl-[acp] => NAD + Hexanoyl-ACP  (cytosol)
   Genes: 1624__SBML_DOTWSBML_DOT__peg_._1341

Genes: 1624__SBML_DOTWSBML_DOT__peg_._1331, 1624__SBML_DOTWSBML_DOT__peg_._1809, 1624__SBML_DOTWSBML_DOT__peg_._1335, 1624__SBML_DOTWSBML_DOT__peg_._1341, 1624__SBML_DOTWSBML_DOT__peg_._1333

Subsystem: Fatty acid biosynthesis